# Teichoic acid biosynthesis - Bacteroides thetaiotaomicron 7330
KEGG pathway btho00552
Organism: Bacteroides thetaiotaomicron 7330 (Prokaryotes > Bacteria > Bacteroidota > Bacteroides)
Genes are placed on KEGG's reference pathway by orthology. The organism may not use every step.
Class: Metabolism > Glycan biosynthesis and metabolism

Teichoic acids (TAs) are a class of cell surface glycopolymers found in the cell wall of Gram-positive bacteria. They are anionic polymers consisting of glycerol phosphate (GroP) or ribitol phosphate (RboP) repeat units linked by phosphodiester bonds. There are two types of teichoic acids: wall teichoic acid (WTA), which is attached to peptidoglycan by a disaccharide linkage unit, and lipoteichoic acid (LTA), which is attached to the plasma membrane by the Glc-DAG anchor. The repat units of both WTA and LTA may further be modified by glycosyl residues and/or D-alanine esters, generating structural variations.

Reactions:
* di-trans,poly-cis-Undecaprenyl diphosphate => di-trans,poly-cis-Undecaprenyl phosphate. di-trans,poly-cis-Undecaprenyl diphosphate + H2O <=> di-trans,poly-cis-Undecaprenyl phosphate + Orthophosphate (R05627, EC 3.6.1.27). Catalysed by undecaprenyl-diphosphatase: uppP (Btheta7330_05093); undecaprenyl-diphosphatase: Btheta7330_01157.
